Reactions with no subsystem in Saccharomyces cerevisiae S288C (part 41 of 103)
Subsystem of RBA model of TFA model of The Consensus Genome-Scale Metabolic Model of Yeast (SchubertP/DeleteriousGenes), a genome-scale metabolic model of Saccharomyces cerevisiae S288C. It holds 8844 reactions and 1384 genes.

- 0.007 Ala-tRNA(Ala) + 0.292 GTP + 0.438 H2O + 0.001 Cys-tRNA(Cys) + 0.008 Asp-tRNA(Asp) + 0.007 Glu-tRNA(Glu) + 0.003 Phe-tRNA(Phe) + 0.01 Gly-tRNA(Gly) + 0.007 His-tRNA(His) + 0.01 Ile-tRNA(Ile) + 0.011 Lys-tRNA(Lys) + 0.015 Leu-tRNA(Leu) + 0.002 Met-tRNA(Met) + 0.009 Asn-tRNA(Asn) + 0.002 Pro-tRNA(Pro) + 0.008 Gln-tRNA(Gln) + 0.016 Arg-tRNA(Arg) + 0.004 Ser-tRNA(Ser) + 0.01 Thr-tRNA(Thr) + 0.01 Val-tRNA(Val) + 0.002 Trp-tRNA(Trp) + 0.004 Tyr-tRNA(Tyr) + 0.146 ATP → 0.007 tRNA(Ala) + 0.292 GDP + 0.438 phosphate + 0.584 H+ + 0.001 tRNA(Cys) + 0.008 tRNA(Asp) + 0.007 tRNA(Glu) + 0.003 tRNA(Phe) + 0.01 tRNA(Gly) + 0.007 tRNA(His) + 0.01 tRNA(Ile) + 0.011 tRNA(Lys) + 0.015 tRNA(Leu) + 0.002 tRNA(Met) + 0.009 tRNA(Asn) + 0.002 tRNA(Pro) + 0.008 tRNA(Gln) + 0.016 tRNA(Arg) + 0.004 tRNA(Ser) + 0.01 tRNA(Thr) + 0.01 tRNA(Val) + 0.002 tRNA(Trp) + 0.004 tRNA(Tyr) + 0.146 capacity pm_translation + 0.146 ADP + 0.0073 capacity pm_folding + macromolecule YDR450W (P0CX55) in the cytoplasm. production reaction for YDR450W (µmol), no gene assigned.
- 0.026 Ala-tRNA(Ala) + 1.348 GTP + 2.022 H2O + 0.005 Cys-tRNA(Cys) + 0.049 Asp-tRNA(Asp) + 0.056 Glu-tRNA(Glu) + 0.035 Phe-tRNA(Phe) + 0.033 Gly-tRNA(Gly) + 0.013 His-tRNA(His) + 0.043 Ile-tRNA(Ile) + 0.068 Lys-tRNA(Lys) + 0.051 Leu-tRNA(Leu) + 0.019 Met-tRNA(Met) + 0.039 Asn-tRNA(Asn) + 0.032 Pro-tRNA(Pro) + 0.016 Gln-tRNA(Gln) + 0.033 Arg-tRNA(Arg) + 0.045 Ser-tRNA(Ser) + 0.03 Thr-tRNA(Thr) + 0.043 Val-tRNA(Val) + 0.011 Trp-tRNA(Trp) + 0.027 Tyr-tRNA(Tyr) + 0.001 Mn(2+) + 0.674 ATP → 0.026 tRNA(Ala) + 1.348 GDP + 2.022 phosphate + 2.696 H+ + 0.005 tRNA(Cys) + 0.049 tRNA(Asp) + 0.056 tRNA(Glu) + 0.035 tRNA(Phe) + 0.033 tRNA(Gly) + 0.013 tRNA(His) + 0.043 tRNA(Ile) + 0.068 tRNA(Lys) + 0.051 tRNA(Leu) + 0.019 tRNA(Met) + 0.039 tRNA(Asn) + 0.032 tRNA(Pro) + 0.016 tRNA(Gln) + 0.033 tRNA(Arg) + 0.045 tRNA(Ser) + 0.03 tRNA(Thr) + 0.043 tRNA(Val) + 0.011 tRNA(Trp) + 0.027 tRNA(Tyr) + 0.674 capacity pm_translation + 0.674 ADP + 0.0337 capacity pm_folding + macromolecule YDR452W (Q04119) in the cytoplasm. production reaction for YDR452W (µmol), no gene assigned.
- macromolecule YDR452W (Q04119) [cytoplasm] + 10.746 fwd efficiency PPA2_iso1_enzyme [cytoplasm] → 0.674 compartment density for c [cytoplasm] + 0.674 compartment density for cell [cell]. PPA2_iso1_enzyme concentration (µmol), encoded by PPN1 [YDR452W].
- macromolecule YDR452W (Q04119) [cytoplasm] + 27.324 fwd efficiency r_4333_iso1_enzyme [cytoplasm] + 27.324 rev efficiency r_4333_iso1_enzyme [cytoplasm] → 0.674 compartment density for c [cytoplasm] + 0.674 compartment density for cell [cell]. r_4333_iso1_enzyme concentration (µmol), encoded by PPN1 [YDR452W].
- macromolecule YDR452W (Q04119) [cytoplasm] + 27.324 fwd efficiency r_4725_iso1_enzyme [cytoplasm] → 0.674 compartment density for c [cytoplasm] + 0.674 compartment density for cell [cell]. r_4725_iso1_enzyme concentration (µmol), encoded by PPN1 [YDR452W].
- macromolecule YDR452W (Q04119) [cytoplasm] + 2.7324 fwd efficiency r_4724_iso1_enzyme [cytoplasm] → 0.674 compartment density for c [cytoplasm] + 0.674 compartment density for cell [cell]. r_4724_iso1_enzyme concentration (µmol), encoded by PPN1 [YDR452W].
- macromolecule YDR452W (Q04119) [cytoplasm] + 0.027324 fwd efficiency r_4723_iso1_enzyme [cytoplasm] → 0.674 compartment density for c [cytoplasm] + 0.674 compartment density for cell [cell]. r_4723_iso1_enzyme concentration (µmol), encoded by PPN1 [YDR452W].
- macromolecule YDR452W (Q04119) [cytoplasm] + 8.856 fwd efficiency NTP2_enzyme [cytoplasm] → 0.674 compartment density for c [cytoplasm] + 0.674 compartment density for cell [cell]. NTP2_enzyme concentration (µmol), encoded by PPN1 [YDR452W].
- 0.017 Ala-tRNA(Ala) + 0.392 GTP + 0.588 H2O + 0.002 Cys-tRNA(Cys) + 0.012 Asp-tRNA(Asp) + 0.012 Glu-tRNA(Glu) + 0.011 Phe-tRNA(Phe) + 0.014 Gly-tRNA(Gly) + 0.002 His-tRNA(His) + 0.012 Ile-tRNA(Ile) + 0.018 Lys-tRNA(Lys) + 0.018 Leu-tRNA(Leu) + 0.001 Met-tRNA(Met) + 0.01 Asn-tRNA(Asn) + 0.011 Pro-tRNA(Pro) + 0.005 Gln-tRNA(Gln) + 0.006 Arg-tRNA(Arg) + 0.01 Ser-tRNA(Ser) + 0.009 Thr-tRNA(Thr) + 0.018 Val-tRNA(Val) + 0.003 Trp-tRNA(Trp) + 0.005 Tyr-tRNA(Tyr) + 0.196 ATP → 0.017 tRNA(Ala) + 0.392 GDP + 0.588 phosphate + 0.784 H+ + 0.002 tRNA(Cys) + 0.012 tRNA(Asp) + 0.012 tRNA(Glu) + 0.011 tRNA(Phe) + 0.014 tRNA(Gly) + 0.002 tRNA(His) + 0.012 tRNA(Ile) + 0.018 tRNA(Lys) + 0.018 tRNA(Leu) + 0.001 tRNA(Met) + 0.01 tRNA(Asn) + 0.011 tRNA(Pro) + 0.005 tRNA(Gln) + 0.006 tRNA(Arg) + 0.01 tRNA(Ser) + 0.009 tRNA(Thr) + 0.018 tRNA(Val) + 0.003 tRNA(Trp) + 0.005 tRNA(Tyr) + 0.196 capacity pm_translation + 0.196 ADP + 0.0098 capacity pm_folding + macromolecule YDR453C (Q04120) in the cytoplasm. production reaction for YDR453C (µmol), no gene assigned.
- macromolecule YDR453C (Q04120) [cytoplasm] + 59.004 fwd efficiency THIORDXi_enzyme [cytoplasm] → 0.196 compartment density for c [cytoplasm] + 0.196 compartment density for cell [cell]. THIORDXi_enzyme concentration (µmol), encoded by TSA2 [YDR453C].
- 0.015 Ala-tRNA(Ala) + 0.374 GTP + 0.561 H2O + 0.001 Cys-tRNA(Cys) + 0.011 Asp-tRNA(Asp) + 0.015 Glu-tRNA(Glu) + 0.011 Phe-tRNA(Phe) + 0.013 Gly-tRNA(Gly) + 0.001 His-tRNA(His) + 0.011 Ile-tRNA(Ile) + 0.019 Lys-tRNA(Lys) + 0.012 Leu-tRNA(Leu) + 0.003 Met-tRNA(Met) + 0.008 Asn-tRNA(Asn) + 0.007 Pro-tRNA(Pro) + 0.004 Gln-tRNA(Gln) + 0.007 Arg-tRNA(Arg) + 0.019 Ser-tRNA(Ser) + 0.01 Thr-tRNA(Thr) + 0.013 Val-tRNA(Val) + 0.001 Trp-tRNA(Trp) + 0.006 Tyr-tRNA(Tyr) + 0.187 ATP → 0.015 tRNA(Ala) + 0.374 GDP + 0.561 phosphate + 0.748 H+ + 0.001 tRNA(Cys) + 0.011 tRNA(Asp) + 0.015 tRNA(Glu) + 0.011 tRNA(Phe) + 0.013 tRNA(Gly) + 0.001 tRNA(His) + 0.011 tRNA(Ile) + 0.019 tRNA(Lys) + 0.012 tRNA(Leu) + 0.003 tRNA(Met) + 0.008 tRNA(Asn) + 0.007 tRNA(Pro) + 0.004 tRNA(Gln) + 0.007 tRNA(Arg) + 0.019 tRNA(Ser) + 0.01 tRNA(Thr) + 0.013 tRNA(Val) + 0.001 tRNA(Trp) + 0.006 tRNA(Tyr) + 0.187 capacity pm_translation + 0.187 ADP + 0.00935 capacity pm_folding + macromolecule YDR454C (P15454) in the cytoplasm. production reaction for YDR454C (µmol), no gene assigned.
- macromolecule YDR454C (P15454) [cytoplasm] + 6.05401 fwd efficiency GK1_enzyme [cytoplasm] → 0.187 compartment density for c [cytoplasm] + 0.187 compartment density for cell [cell]. GK1_enzyme concentration (µmol), encoded by GUK1 [YDR454C].
- macromolecule YDR454C (P15454) [cytoplasm] + 26.136 fwd efficiency GK2_enzyme [cytoplasm] + 26.136 rev efficiency GK2_enzyme [cytoplasm] → 0.187 compartment density for c [cytoplasm] + 0.187 compartment density for cell [cell]. GK2_enzyme concentration (µmol), encoded by GUK1 [YDR454C].
- macromolecule YDR454C (P15454) [cytoplasm] + 37.26 fwd efficiency DGK1_enzyme [cytoplasm] + 37.26 rev efficiency DGK1_enzyme [cytoplasm] → 0.187 compartment density for c [cytoplasm] + 0.187 compartment density for cell [cell]. DGK1_enzyme concentration (µmol), encoded by GUK1 [YDR454C].
- 0.037 Ala-tRNA(Ala) [cytoplasm] + 1.266 GTP [cytoplasm] + 4.431 H2O [cytoplasm] + 0.007 Cys-tRNA(Cys) [cytoplasm] + 0.033 Asp-tRNA(Asp) [cytoplasm] + 0.026 Glu-tRNA(Glu) [cytoplasm] + 0.041 Phe-tRNA(Phe) [cytoplasm] + 0.038 Gly-tRNA(Gly) [cytoplasm] + 0.008 His-tRNA(His) [cytoplasm] + 0.063 Ile-tRNA(Ile) [cytoplasm] + 0.018 Lys-tRNA(Lys) [cytoplasm] + 0.076 Leu-tRNA(Leu) [cytoplasm] + 0.016 Met-tRNA(Met) [cytoplasm] + 0.035 Asn-tRNA(Asn) [cytoplasm] + 0.028 Pro-tRNA(Pro) [cytoplasm] + 0.019 Gln-tRNA(Gln) [cytoplasm] + 0.017 Arg-tRNA(Arg) [cytoplasm] + 0.06 Ser-tRNA(Ser) [cytoplasm] + 0.038 Thr-tRNA(Thr) [cytoplasm] + 0.043 Val-tRNA(Val) [cytoplasm] + 0.007 Trp-tRNA(Trp) [cytoplasm] + 0.023 Tyr-tRNA(Tyr) [cytoplasm] + 3.165 ATP [cytoplasm] + 0.001 GPI anchored protein (1 short and 1 long chain FAs) [endoplasmic reticulum] + 0.002 protein N-glycosylated [cell envelope] → 0.037 tRNA(Ala) [cytoplasm] + 1.266 GDP [cytoplasm] + 4.431 phosphate [cytoplasm] + 5.064 H+ [cytoplasm] + 0.007 tRNA(Cys) [cytoplasm] + 0.033 tRNA(Asp) [cytoplasm] + 0.026 tRNA(Glu) [cytoplasm] + 0.041 tRNA(Phe) [cytoplasm] + 0.038 tRNA(Gly) [cytoplasm] + 0.008 tRNA(His) [cytoplasm] + 0.063 tRNA(Ile) [cytoplasm] + 0.018 tRNA(Lys) [cytoplasm] + 0.076 tRNA(Leu) [cytoplasm] + 0.016 tRNA(Met) [cytoplasm] + 0.035 tRNA(Asn) [cytoplasm] + 0.028 tRNA(Pro) [cytoplasm] + 0.019 tRNA(Gln) [cytoplasm] + 0.017 tRNA(Arg) [cytoplasm] + 0.06 tRNA(Ser) [cytoplasm] + 0.038 tRNA(Thr) [cytoplasm] + 0.043 tRNA(Val) [cytoplasm] + 0.007 tRNA(Trp) [cytoplasm] + 0.023 tRNA(Tyr) [cytoplasm] + 0.633 capacity pm_translation [cytoplasm] + 3.165 ADP [cytoplasm] + 0.03165 capacity pm_folding [cytoplasm] + 0.003 protein [endoplasmic reticulum] + 0.633 capacity pm_secretion [cytoplasm] + macromolecule YDR456W (Q04121) [cell envelope]. production reaction for YDR456W (µmol), no gene assigned.
- macromolecule YDR456W (Q04121) [cell envelope] + 0.0409091 fwd efficiency Kt2r_enzyme [cytoplasm] → 0.633 compartment density for ce [cell envelope] + 0.633 compartment density for cell [cell]. Kt2r_enzyme concentration (µmol), encoded by NHX1 [YDR456W].
- macromolecule YDR456W (Q04121) [cell envelope] + 22.9 fwd efficiency NAt3_1_iso1_enzyme [cytoplasm] + 41.6363 rev efficiency NAt3_1_iso1_enzyme [cytoplasm] → 0.633 compartment density for ce [cell envelope] + 0.633 compartment density for cell [cell]. NAt3_1_iso1_enzyme concentration (µmol), encoded by NHX1 [YDR456W].
- 0.008 Ala-tRNA(Ala) [cytoplasm] + 0.294 GTP [cytoplasm] + 0.588 H2O [cytoplasm] + 0.001 Cys-tRNA(Cys) [cytoplasm] + 0.002 Asp-tRNA(Asp) [cytoplasm] + 0.01 Glu-tRNA(Glu) [cytoplasm] + 0.006 Phe-tRNA(Phe) [cytoplasm] + 0.002 Gly-tRNA(Gly) [cytoplasm] + 0.003 His-tRNA(His) [cytoplasm] + 0.005 Ile-tRNA(Ile) [cytoplasm] + 0.015 Lys-tRNA(Lys) [cytoplasm] + 0.017 Leu-tRNA(Leu) [cytoplasm] + 0.005 Met-tRNA(Met) [cytoplasm] + 0.006 Asn-tRNA(Asn) [cytoplasm] + 0.008 Pro-tRNA(Pro) [cytoplasm] + 0.013 Gln-tRNA(Gln) [cytoplasm] + 0.013 Arg-tRNA(Arg) [cytoplasm] + 0.013 Ser-tRNA(Ser) [cytoplasm] + 0.008 Thr-tRNA(Thr) [cytoplasm] + 0.007 Val-tRNA(Val) [cytoplasm] + 0.002 Trp-tRNA(Trp) [cytoplasm] + 0.003 Tyr-tRNA(Tyr) [cytoplasm] + 0.294 ATP [cytoplasm] + 0.147 ATP [mitochondrion] + 0.147 H2O [mitochondrion] → 0.008 tRNA(Ala) [cytoplasm] + 0.294 GDP [cytoplasm] + 0.588 phosphate [cytoplasm] + 0.735 H+ [cytoplasm] + 0.001 tRNA(Cys) [cytoplasm] + 0.002 tRNA(Asp) [cytoplasm] + 0.01 tRNA(Glu) [cytoplasm] + 0.006 tRNA(Phe) [cytoplasm] + 0.002 tRNA(Gly) [cytoplasm] + 0.003 tRNA(His) [cytoplasm] + 0.005 tRNA(Ile) [cytoplasm] + 0.015 tRNA(Lys) [cytoplasm] + 0.017 tRNA(Leu) [cytoplasm] + 0.005 tRNA(Met) [cytoplasm] + 0.006 tRNA(Asn) [cytoplasm] + 0.008 tRNA(Pro) [cytoplasm] + 0.013 tRNA(Gln) [cytoplasm] + 0.013 tRNA(Arg) [cytoplasm] + 0.013 tRNA(Ser) [cytoplasm] + 0.008 tRNA(Thr) [cytoplasm] + 0.007 tRNA(Val) [cytoplasm] + 0.002 tRNA(Trp) [cytoplasm] + 0.003 tRNA(Tyr) [cytoplasm] + 0.147 capacity pm_translation [cytoplasm] + 0.294 ADP [cytoplasm] + 0.00735 capacity pm_folding [cytoplasm] + 0.00735 capacity pm_tom_translocation [cytoplasm] + 0.147 ADP [mitochondrion] + 0.147 phosphate [mitochondrion] + 0.147 H+ [mitochondrion] + 0.00735 capacity pm_tim23_translocation [cytoplasm] + macromolecule YDR462W (P36527) [mitochondrion]. production reaction for YDR462W (µmol), no gene assigned.
- 0.043 Ala-tRNA(Ala) + 1.132 GTP + 1.698 H2O + 0.003 Cys-tRNA(Cys) + 0.044 Asp-tRNA(Asp) + 0.036 Glu-tRNA(Glu) + 0.025 Phe-tRNA(Phe) + 0.037 Gly-tRNA(Gly) + 0.026 His-tRNA(His) + 0.025 Ile-tRNA(Ile) + 0.028 Lys-tRNA(Lys) + 0.054 Leu-tRNA(Leu) + 0.007 Met-tRNA(Met) + 0.027 Asn-tRNA(Asn) + 0.018 Pro-tRNA(Pro) + 0.02 Gln-tRNA(Gln) + 0.024 Arg-tRNA(Arg) + 0.049 Ser-tRNA(Ser) + 0.035 Thr-tRNA(Thr) + 0.04 Val-tRNA(Val) + 0.005 Trp-tRNA(Trp) + 0.02 Tyr-tRNA(Tyr) + 0.001 Mg(2+) + 0.002 Zn(2+) + 0.566 ATP → 0.043 tRNA(Ala) + 1.132 GDP + 1.698 phosphate + 2.264 H+ + 0.003 tRNA(Cys) + 0.044 tRNA(Asp) + 0.036 tRNA(Glu) + 0.025 tRNA(Phe) + 0.037 tRNA(Gly) + 0.026 tRNA(His) + 0.025 tRNA(Ile) + 0.028 tRNA(Lys) + 0.054 tRNA(Leu) + 0.007 tRNA(Met) + 0.027 tRNA(Asn) + 0.018 tRNA(Pro) + 0.02 tRNA(Gln) + 0.024 tRNA(Arg) + 0.049 tRNA(Ser) + 0.035 tRNA(Thr) + 0.04 tRNA(Val) + 0.005 tRNA(Trp) + 0.02 tRNA(Tyr) + 0.566 capacity pm_translation + 0.566 ADP + 0.0283 capacity pm_folding + macromolecule YDR481C (P11491) in the cytoplasm. production reaction for YDR481C (µmol), no gene assigned.
- macromolecule YDR481C (P11491) [cytoplasm] + 34.686 fwd efficiency r_4768_enzyme [cytoplasm] → 0.566 compartment density for c [cytoplasm] + 0.566 compartment density for cell [cell]. r_4768_enzyme concentration (µmol), encoded by PHO8 [YDR481C].
- 0.032 Ala-tRNA(Ala) [cytoplasm] + 0.884 GTP [cytoplasm] + 1.326 H2O [cytoplasm] + 0.008 Cys-tRNA(Cys) [cytoplasm] + 0.026 Asp-tRNA(Asp) [cytoplasm] + 0.038 Glu-tRNA(Glu) [cytoplasm] + 0.026 Phe-tRNA(Phe) [cytoplasm] + 0.018 Gly-tRNA(Gly) [cytoplasm] + 0.01 His-tRNA(His) [cytoplasm] + 0.023 Ile-tRNA(Ile) [cytoplasm] + 0.036 Lys-tRNA(Lys) [cytoplasm] + 0.032 Leu-tRNA(Leu) [cytoplasm] + 0.007 Met-tRNA(Met) [cytoplasm] + 0.027 Asn-tRNA(Asn) [cytoplasm] + 0.02 Pro-tRNA(Pro) [cytoplasm] + 0.013 Gln-tRNA(Gln) [cytoplasm] + 0.013 Arg-tRNA(Arg) [cytoplasm] + 0.034 Ser-tRNA(Ser) [cytoplasm] + 0.02 Thr-tRNA(Thr) [cytoplasm] + 0.019 Val-tRNA(Val) [cytoplasm] + 0.012 Trp-tRNA(Trp) [cytoplasm] + 0.028 Tyr-tRNA(Tyr) [cytoplasm] + 0.001 Mn(2+) [cytoplasm] + 0.442 ATP [cytoplasm] → 0.032 tRNA(Ala) [cytoplasm] + 0.884 GDP [cytoplasm] + 1.326 phosphate [cytoplasm] + 1.768 H+ [cytoplasm] + 0.008 tRNA(Cys) [cytoplasm] + 0.026 tRNA(Asp) [cytoplasm] + 0.038 tRNA(Glu) [cytoplasm] + 0.026 tRNA(Phe) [cytoplasm] + 0.018 tRNA(Gly) [cytoplasm] + 0.01 tRNA(His) [cytoplasm] + 0.023 tRNA(Ile) [cytoplasm] + 0.036 tRNA(Lys) [cytoplasm] + 0.032 tRNA(Leu) [cytoplasm] + 0.007 tRNA(Met) [cytoplasm] + 0.027 tRNA(Asn) [cytoplasm] + 0.02 tRNA(Pro) [cytoplasm] + 0.013 tRNA(Gln) [cytoplasm] + 0.013 tRNA(Arg) [cytoplasm] + 0.034 tRNA(Ser) [cytoplasm] + 0.02 tRNA(Thr) [cytoplasm] + 0.019 tRNA(Val) [cytoplasm] + 0.012 tRNA(Trp) [cytoplasm] + 0.028 tRNA(Tyr) [cytoplasm] + 0.442 capacity pm_translation [cytoplasm] + 0.442 ADP [cytoplasm] + 0.0221 capacity pm_folding [cytoplasm] + macromolecule YDR483W (P27809) [Golgi]. production reaction for YDR483W (µmol), no gene assigned.
- macromolecule YDR483W (P27809) [Golgi] + 11.682 fwd efficiency r_0192_iso3_enzyme [cytoplasm] → 0.442 compartment density for g [Golgi] + 0.442 compartment density for cell [cell]. r_0192_iso3_enzyme concentration (µmol), encoded by KRE2 [YDR483W].
- 0.019 Ala-tRNA(Ala) + 0.416 GTP + 0.624 H2O + 0.006 Cys-tRNA(Cys) + 0.017 Asp-tRNA(Asp) + 0.011 Glu-tRNA(Glu) + 0.007 Phe-tRNA(Phe) + 0.017 Gly-tRNA(Gly) + 0.007 His-tRNA(His) + 0.012 Ile-tRNA(Ile) + 0.011 Lys-tRNA(Lys) + 0.018 Leu-tRNA(Leu) + 0.008 Met-tRNA(Met) + 0.007 Asn-tRNA(Asn) + 0.008 Pro-tRNA(Pro) + 0.008 Gln-tRNA(Gln) + 0.01 Arg-tRNA(Arg) + 0.013 Ser-tRNA(Ser) + 0.014 Thr-tRNA(Thr) + 0.012 Val-tRNA(Val) + 0.003 Tyr-tRNA(Tyr) + 0.002 Mg(2+) + 0.208 ATP → 0.019 tRNA(Ala) + 0.416 GDP + 0.624 phosphate + 0.832 H+ + 0.006 tRNA(Cys) + 0.017 tRNA(Asp) + 0.011 tRNA(Glu) + 0.007 tRNA(Phe) + 0.017 tRNA(Gly) + 0.007 tRNA(His) + 0.012 tRNA(Ile) + 0.011 tRNA(Lys) + 0.018 tRNA(Leu) + 0.008 tRNA(Met) + 0.007 tRNA(Asn) + 0.008 tRNA(Pro) + 0.008 tRNA(Gln) + 0.01 tRNA(Arg) + 0.013 tRNA(Ser) + 0.014 tRNA(Thr) + 0.012 tRNA(Val) + 0.003 tRNA(Tyr) + 0.208 capacity pm_translation + 0.208 ADP + 0.0104 capacity pm_folding + macromolecule YDR487C (Q99258) in the cytoplasm. production reaction for YDR487C (µmol), no gene assigned.
- macromolecule YDR487C (Q99258) [cytoplasm] + 1.21589 fwd efficiency DB4PS_enzyme [cytoplasm] → 0.208 compartment density for c [cytoplasm] + 0.208 compartment density for cell [cell]. DB4PS_enzyme concentration (µmol), encoded by RIB3 [YDR487C].
- 0.014 Ala-tRNA(Ala) [cytoplasm] + 0.722 GTP [cytoplasm] + 1.444 H2O [cytoplasm] + 0.002 Cys-tRNA(Cys) [cytoplasm] + 0.014 Asp-tRNA(Asp) [cytoplasm] + 0.022 Glu-tRNA(Glu) [cytoplasm] + 0.014 Phe-tRNA(Phe) [cytoplasm] + 0.016 Gly-tRNA(Gly) [cytoplasm] + 0.004 His-tRNA(His) [cytoplasm] + 0.009 Ile-tRNA(Ile) [cytoplasm] + 0.039 Lys-tRNA(Lys) [cytoplasm] + 0.031 Leu-tRNA(Leu) [cytoplasm] + 0.011 Met-tRNA(Met) [cytoplasm] + 0.03 Asn-tRNA(Asn) [cytoplasm] + 0.018 Pro-tRNA(Pro) [cytoplasm] + 0.025 Gln-tRNA(Gln) [cytoplasm] + 0.023 Arg-tRNA(Arg) [cytoplasm] + 0.036 Ser-tRNA(Ser) [cytoplasm] + 0.018 Thr-tRNA(Thr) [cytoplasm] + 0.025 Val-tRNA(Val) [cytoplasm] + 0.001 Trp-tRNA(Trp) [cytoplasm] + 0.009 Tyr-tRNA(Tyr) [cytoplasm] + 0.722 ATP [cytoplasm] + 0.361 ATP [mitochondrion] + 0.361 H2O [mitochondrion] → 0.014 tRNA(Ala) [cytoplasm] + 0.722 GDP [cytoplasm] + 1.444 phosphate [cytoplasm] + 1.805 H+ [cytoplasm] + 0.002 tRNA(Cys) [cytoplasm] + 0.014 tRNA(Asp) [cytoplasm] + 0.022 tRNA(Glu) [cytoplasm] + 0.014 tRNA(Phe) [cytoplasm] + 0.016 tRNA(Gly) [cytoplasm] + 0.004 tRNA(His) [cytoplasm] + 0.009 tRNA(Ile) [cytoplasm] + 0.039 tRNA(Lys) [cytoplasm] + 0.031 tRNA(Leu) [cytoplasm] + 0.011 tRNA(Met) [cytoplasm] + 0.03 tRNA(Asn) [cytoplasm] + 0.018 tRNA(Pro) [cytoplasm] + 0.025 tRNA(Gln) [cytoplasm] + 0.023 tRNA(Arg) [cytoplasm] + 0.036 tRNA(Ser) [cytoplasm] + 0.018 tRNA(Thr) [cytoplasm] + 0.025 tRNA(Val) [cytoplasm] + 0.001 tRNA(Trp) [cytoplasm] + 0.009 tRNA(Tyr) [cytoplasm] + 0.361 capacity pm_translation [cytoplasm] + 0.722 ADP [cytoplasm] + 0.01805 capacity pm_folding [cytoplasm] + 0.01805 capacity pm_tom_translocation [cytoplasm] + 0.361 ADP [mitochondrion] + 0.361 phosphate [mitochondrion] + 0.361 H+ [mitochondrion] + 0.01805 capacity pm_tim23_translocation [cytoplasm] + macromolecule YDR494W (Q03430) [mitochondrion]. production reaction for YDR494W (µmol), no gene assigned.
- 0.044 Ala-tRNA(Ala) [cytoplasm] + 1.168 GTP [cytoplasm] + 4.088 H2O [cytoplasm] + 0.009 Cys-tRNA(Cys) [cytoplasm] + 0.02 Asp-tRNA(Asp) [cytoplasm] + 0.027 Glu-tRNA(Glu) [cytoplasm] + 0.037 Phe-tRNA(Phe) [cytoplasm] + 0.051 Gly-tRNA(Gly) [cytoplasm] + 0.008 His-tRNA(His) [cytoplasm] + 0.06 Ile-tRNA(Ile) [cytoplasm] + 0.024 Lys-tRNA(Lys) [cytoplasm] + 0.053 Leu-tRNA(Leu) [cytoplasm] + 0.013 Met-tRNA(Met) [cytoplasm] + 0.021 Asn-tRNA(Asn) [cytoplasm] + 0.019 Pro-tRNA(Pro) [cytoplasm] + 0.02 Gln-tRNA(Gln) [cytoplasm] + 0.019 Arg-tRNA(Arg) [cytoplasm] + 0.049 Ser-tRNA(Ser) [cytoplasm] + 0.044 Thr-tRNA(Thr) [cytoplasm] + 0.043 Val-tRNA(Val) [cytoplasm] + 0.008 Trp-tRNA(Trp) [cytoplasm] + 0.015 Tyr-tRNA(Tyr) [cytoplasm] + 2.92 ATP [cytoplasm] + 0.001 GPI anchored protein (1 short and 1 long chain FAs) [endoplasmic reticulum] + 0.002 protein N-glycosylated [cell envelope] → 0.044 tRNA(Ala) [cytoplasm] + 1.168 GDP [cytoplasm] + 4.088 phosphate [cytoplasm] + 4.672 H+ [cytoplasm] + 0.009 tRNA(Cys) [cytoplasm] + 0.02 tRNA(Asp) [cytoplasm] + 0.027 tRNA(Glu) [cytoplasm] + 0.037 tRNA(Phe) [cytoplasm] + 0.051 tRNA(Gly) [cytoplasm] + 0.008 tRNA(His) [cytoplasm] + 0.06 tRNA(Ile) [cytoplasm] + 0.024 tRNA(Lys) [cytoplasm] + 0.053 tRNA(Leu) [cytoplasm] + 0.013 tRNA(Met) [cytoplasm] + 0.021 tRNA(Asn) [cytoplasm] + 0.019 tRNA(Pro) [cytoplasm] + 0.02 tRNA(Gln) [cytoplasm] + 0.019 tRNA(Arg) [cytoplasm] + 0.049 tRNA(Ser) [cytoplasm] + 0.044 tRNA(Thr) [cytoplasm] + 0.043 tRNA(Val) [cytoplasm] + 0.008 tRNA(Trp) [cytoplasm] + 0.015 tRNA(Tyr) [cytoplasm] + 0.584 capacity pm_translation [cytoplasm] + 2.92 ADP [cytoplasm] + 0.0292 capacity pm_folding [cytoplasm] + 0.003 protein [endoplasmic reticulum] + 0.584 capacity pm_secretion [cytoplasm] + macromolecule YDR497C (P30605) [cell envelope]. production reaction for YDR497C (µmol), no gene assigned.
- macromolecule YDR497C (P30605) [cell envelope] + 0.00891089 fwd efficiency INSTt2_iso1_enzyme [cytoplasm] → 0.584 compartment density for ce [cell envelope] + 0.584 compartment density for cell [cell]. INSTt2_iso1_enzyme concentration (µmol), encoded by ITR1 [YDR497C].
- 0.034 Ala-tRNA(Ala) + 0.768 GTP + 1.152 H2O + 0.005 Cys-tRNA(Cys) + 0.034 Asp-tRNA(Asp) + 0.022 Glu-tRNA(Glu) + 0.013 Phe-tRNA(Phe) + 0.031 Gly-tRNA(Gly) + 0.006 His-tRNA(His) + 0.027 Ile-tRNA(Ile) + 0.03 Lys-tRNA(Lys) + 0.029 Leu-tRNA(Leu) + 0.007 Met-tRNA(Met) + 0.006 Asn-tRNA(Asn) + 0.016 Pro-tRNA(Pro) + 0.017 Gln-tRNA(Gln) + 0.015 Arg-tRNA(Arg) + 0.024 Ser-tRNA(Ser) + 0.024 Thr-tRNA(Thr) + 0.025 Val-tRNA(Val) + 0.004 Trp-tRNA(Trp) + 0.015 Tyr-tRNA(Tyr) + 0.002 Mg(2+) + 0.001 potassium + 0.384 ATP → 0.034 tRNA(Ala) + 0.768 GDP + 1.152 phosphate + 1.536 H+ + 0.005 tRNA(Cys) + 0.034 tRNA(Asp) + 0.022 tRNA(Glu) + 0.013 tRNA(Phe) + 0.031 tRNA(Gly) + 0.006 tRNA(His) + 0.027 tRNA(Ile) + 0.03 tRNA(Lys) + 0.029 tRNA(Leu) + 0.007 tRNA(Met) + 0.006 tRNA(Asn) + 0.016 tRNA(Pro) + 0.017 tRNA(Gln) + 0.015 tRNA(Arg) + 0.024 tRNA(Ser) + 0.024 tRNA(Thr) + 0.025 tRNA(Val) + 0.004 tRNA(Trp) + 0.015 tRNA(Tyr) + 0.384 capacity pm_translation + 0.384 ADP + 0.0192 capacity pm_folding + macromolecule YDR502C (P19358) in the cytoplasm. production reaction for YDR502C (µmol), no gene assigned.
- 4 macromolecule YDR502C (P19358) [cytoplasm] + 108.582 fwd efficiency METAT_iso1_enzyme [cytoplasm] → 1.536 compartment density for c [cytoplasm] + 1.536 compartment density for cell [cell]. METAT_iso1_enzyme concentration (µmol), encoded by SAM2 [YDR502C].
- 0.008 Ala-tRNA(Ala) [cytoplasm] + 0.548 GTP [cytoplasm] + 0.822 H2O [cytoplasm] + 0.01 Cys-tRNA(Cys) [cytoplasm] + 0.016 Asp-tRNA(Asp) [cytoplasm] + 0.008 Glu-tRNA(Glu) [cytoplasm] + 0.015 Phe-tRNA(Phe) [cytoplasm] + 0.012 Gly-tRNA(Gly) [cytoplasm] + 0.007 His-tRNA(His) [cytoplasm] + 0.023 Ile-tRNA(Ile) [cytoplasm] + 0.015 Lys-tRNA(Lys) [cytoplasm] + 0.034 Leu-tRNA(Leu) [cytoplasm] + 0.01 Met-tRNA(Met) [cytoplasm] + 0.01 Asn-tRNA(Asn) [cytoplasm] + 0.011 Pro-tRNA(Pro) [cytoplasm] + 0.005 Gln-tRNA(Gln) [cytoplasm] + 0.014 Arg-tRNA(Arg) [cytoplasm] + 0.024 Ser-tRNA(Ser) [cytoplasm] + 0.013 Thr-tRNA(Thr) [cytoplasm] + 0.022 Val-tRNA(Val) [cytoplasm] + 0.007 Trp-tRNA(Trp) [cytoplasm] + 0.01 Tyr-tRNA(Tyr) [cytoplasm] + 0.274 ATP [cytoplasm] → 0.008 tRNA(Ala) [cytoplasm] + 0.548 GDP [cytoplasm] + 0.822 phosphate [cytoplasm] + 1.096 H+ [cytoplasm] + 0.01 tRNA(Cys) [cytoplasm] + 0.016 tRNA(Asp) [cytoplasm] + 0.008 tRNA(Glu) [cytoplasm] + 0.015 tRNA(Phe) [cytoplasm] + 0.012 tRNA(Gly) [cytoplasm] + 0.007 tRNA(His) [cytoplasm] + 0.023 tRNA(Ile) [cytoplasm] + 0.015 tRNA(Lys) [cytoplasm] + 0.034 tRNA(Leu) [cytoplasm] + 0.01 tRNA(Met) [cytoplasm] + 0.01 tRNA(Asn) [cytoplasm] + 0.011 tRNA(Pro) [cytoplasm] + 0.005 tRNA(Gln) [cytoplasm] + 0.014 tRNA(Arg) [cytoplasm] + 0.024 tRNA(Ser) [cytoplasm] + 0.013 tRNA(Thr) [cytoplasm] + 0.022 tRNA(Val) [cytoplasm] + 0.007 tRNA(Trp) [cytoplasm] + 0.01 tRNA(Tyr) [cytoplasm] + 0.274 capacity pm_translation [cytoplasm] + 0.274 ADP [cytoplasm] + 0.0137 capacity pm_folding [cytoplasm] + macromolecule YDR503C (Q04396) [Golgi]. production reaction for YDR503C (µmol), no gene assigned.
- macromolecule YDR503C (Q04396) [Golgi] + 5.022 fwd efficiency r_3232_enzyme [cytoplasm] → 0.274 compartment density for g [Golgi] + 0.274 compartment density for cell [cell]. r_3232_enzyme concentration (µmol), encoded by LPP1 [YDR503C].
- macromolecule YDR503C (Q04396) [Golgi] + 5.022 fwd efficiency r_3235_enzyme [cytoplasm] → 0.274 compartment density for g [Golgi] + 0.274 compartment density for cell [cell]. r_3235_enzyme concentration (µmol), encoded by LPP1 [YDR503C].
- macromolecule YDR503C (Q04396) [Golgi] + 5.022 fwd efficiency r_3234_enzyme [cytoplasm] → 0.274 compartment density for g [Golgi] + 0.274 compartment density for cell [cell]. r_3234_enzyme concentration (µmol), encoded by LPP1 [YDR503C].
- macromolecule YDR503C (Q04396) [Golgi] + 25.146 fwd efficiency r_3236_enzyme [cytoplasm] → 0.274 compartment density for g [Golgi] + 0.274 compartment density for cell [cell]. r_3236_enzyme concentration (µmol), encoded by LPP1 [YDR503C].
- macromolecule YDR503C (Q04396) [Golgi] + 5.022 fwd efficiency r_2363_enzyme [cytoplasm] → 0.274 compartment density for g [Golgi] + 0.274 compartment density for cell [cell]. r_2363_enzyme concentration (µmol), encoded by LPP1 [YDR503C].
- macromolecule YDR503C (Q04396) [Golgi] + 5.022 fwd efficiency r_2365_enzyme [cytoplasm] → 0.274 compartment density for g [Golgi] + 0.274 compartment density for cell [cell]. r_2365_enzyme concentration (µmol), encoded by LPP1 [YDR503C].
- macromolecule YDR503C (Q04396) [Golgi] + 5.022 fwd efficiency r_3251_enzyme [cytoplasm] → 0.274 compartment density for g [Golgi] + 0.274 compartment density for cell [cell]. r_3251_enzyme concentration (µmol), encoded by LPP1 [YDR503C].
- macromolecule YDR503C (Q04396) [Golgi] + 5.022 fwd efficiency r_2367_enzyme [cytoplasm] → 0.274 compartment density for g [Golgi] + 0.274 compartment density for cell [cell]. r_2367_enzyme concentration (µmol), encoded by LPP1 [YDR503C].
- macromolecule YDR503C (Q04396) [Golgi] + 5.022 fwd efficiency r_2364_enzyme [cytoplasm] → 0.274 compartment density for g [Golgi] + 0.274 compartment density for cell [cell]. r_2364_enzyme concentration (µmol), encoded by LPP1 [YDR503C].
- macromolecule YDR503C (Q04396) [Golgi] + 5.022 fwd efficiency r_2360_enzyme [cytoplasm] → 0.274 compartment density for g [Golgi] + 0.274 compartment density for cell [cell]. r_2360_enzyme concentration (µmol), encoded by LPP1 [YDR503C].
- macromolecule YDR503C (Q04396) [Golgi] + 5.022 fwd efficiency r_3233_enzyme [cytoplasm] → 0.274 compartment density for g [Golgi] + 0.274 compartment density for cell [cell]. r_3233_enzyme concentration (µmol), encoded by LPP1 [YDR503C].
- macromolecule YDR503C (Q04396) [Golgi] + 5.022 fwd efficiency r_3237_enzyme [cytoplasm] → 0.274 compartment density for g [Golgi] + 0.274 compartment density for cell [cell]. r_3237_enzyme concentration (µmol), encoded by LPP1 [YDR503C].
- macromolecule YDR503C (Q04396) [Golgi] + 5.022 fwd efficiency r_3249_enzyme [cytoplasm] → 0.274 compartment density for g [Golgi] + 0.274 compartment density for cell [cell]. r_3249_enzyme concentration (µmol), encoded by LPP1 [YDR503C].
- macromolecule YDR503C (Q04396) [Golgi] + 5.022 fwd efficiency r_3238_enzyme [cytoplasm] → 0.274 compartment density for g [Golgi] + 0.274 compartment density for cell [cell]. r_3238_enzyme concentration (µmol), encoded by LPP1 [YDR503C].
- macromolecule YDR503C (Q04396) [Golgi] + 5.022 fwd efficiency r_3239_enzyme [cytoplasm] → 0.274 compartment density for g [Golgi] + 0.274 compartment density for cell [cell]. r_3239_enzyme concentration (µmol), encoded by LPP1 [YDR503C].
- macromolecule YDR503C (Q04396) [Golgi] + 5.022 fwd efficiency r_2361_enzyme [cytoplasm] → 0.274 compartment density for g [Golgi] + 0.274 compartment density for cell [cell]. r_2361_enzyme concentration (µmol), encoded by LPP1 [YDR503C].
- macromolecule YDR503C (Q04396) [Golgi] + 5.022 fwd efficiency r_3250_enzyme [cytoplasm] → 0.274 compartment density for g [Golgi] + 0.274 compartment density for cell [cell]. r_3250_enzyme concentration (µmol), encoded by LPP1 [YDR503C].
- macromolecule YDR503C (Q04396) [Golgi] + 5.022 fwd efficiency r_2366_enzyme [cytoplasm] → 0.274 compartment density for g [Golgi] + 0.274 compartment density for cell [cell]. r_2366_enzyme concentration (µmol), encoded by LPP1 [YDR503C].
- macromolecule YDR503C (Q04396) [Golgi] + 5.022 fwd efficiency r_3248_enzyme [cytoplasm] → 0.274 compartment density for g [Golgi] + 0.274 compartment density for cell [cell]. r_3248_enzyme concentration (µmol), encoded by LPP1 [YDR503C].
- macromolecule YDR503C (Q04396) [Golgi] + 5.022 fwd efficiency r_2362_enzyme [cytoplasm] → 0.274 compartment density for g [Golgi] + 0.274 compartment density for cell [cell]. r_2362_enzyme concentration (µmol), encoded by LPP1 [YDR503C].
- 0.054 Ala-tRNA(Ala) [cytoplasm] + 1.326 GTP [cytoplasm] + 4.641 H2O [cytoplasm] + 0.013 Cys-tRNA(Cys) [cytoplasm] + 0.026 Asp-tRNA(Asp) [cytoplasm] + 0.035 Glu-tRNA(Glu) [cytoplasm] + 0.038 Phe-tRNA(Phe) [cytoplasm] + 0.053 Gly-tRNA(Gly) [cytoplasm] + 0.01 His-tRNA(His) [cytoplasm] + 0.05 Ile-tRNA(Ile) [cytoplasm] + 0.036 Lys-tRNA(Lys) [cytoplasm] + 0.057 Leu-tRNA(Leu) [cytoplasm] + 0.019 Met-tRNA(Met) [cytoplasm] + 0.029 Asn-tRNA(Asn) [cytoplasm] + 0.024 Pro-tRNA(Pro) [cytoplasm] + 0.021 Gln-tRNA(Gln) [cytoplasm] + 0.027 Arg-tRNA(Arg) [cytoplasm] + 0.055 Ser-tRNA(Ser) [cytoplasm] + 0.027 Thr-tRNA(Thr) [cytoplasm] + 0.05 Val-tRNA(Val) [cytoplasm] + 0.013 Trp-tRNA(Trp) [cytoplasm] + 0.026 Tyr-tRNA(Tyr) [cytoplasm] + 3.315 ATP [cytoplasm] + 0.001 GPI anchored protein (1 short and 1 long chain FAs) [endoplasmic reticulum] + 0.002 protein N-glycosylated [cell envelope] → 0.054 tRNA(Ala) [cytoplasm] + 1.326 GDP [cytoplasm] + 4.641 phosphate [cytoplasm] + 5.304 H+ [cytoplasm] + 0.013 tRNA(Cys) [cytoplasm] + 0.026 tRNA(Asp) [cytoplasm] + 0.035 tRNA(Glu) [cytoplasm] + 0.038 tRNA(Phe) [cytoplasm] + 0.053 tRNA(Gly) [cytoplasm] + 0.01 tRNA(His) [cytoplasm] + 0.05 tRNA(Ile) [cytoplasm] + 0.036 tRNA(Lys) [cytoplasm] + 0.057 tRNA(Leu) [cytoplasm] + 0.019 tRNA(Met) [cytoplasm] + 0.029 tRNA(Asn) [cytoplasm] + 0.024 tRNA(Pro) [cytoplasm] + 0.021 tRNA(Gln) [cytoplasm] + 0.027 tRNA(Arg) [cytoplasm] + 0.055 tRNA(Ser) [cytoplasm] + 0.027 tRNA(Thr) [cytoplasm] + 0.05 tRNA(Val) [cytoplasm] + 0.013 tRNA(Trp) [cytoplasm] + 0.026 tRNA(Tyr) [cytoplasm] + 0.663 capacity pm_translation [cytoplasm] + 3.315 ADP [cytoplasm] + 0.03315 capacity pm_folding [cytoplasm] + 0.003 protein [endoplasmic reticulum] + 0.663 capacity pm_secretion [cytoplasm] + macromolecule YDR508C (P48813) [cell envelope]. production reaction for YDR508C (µmol), no gene assigned.
- macromolecule YDR508C (P48813) [cell envelope] + 45 fwd efficiency ASNtm_iso1_enzyme [cytoplasm] → 0.663 compartment density for ce [cell envelope] + 0.663 compartment density for cell [cell]. ASNtm_iso1_enzyme concentration (µmol), encoded by GNP1 [YDR508C].
- macromolecule YDR508C (P48813) [cell envelope] → 0.663 compartment density for ce [cell envelope] + 0.663 compartment density for cell [cell]. THRt2r_iso2_enzyme concentration (µmol), encoded by GNP1 [YDR508C].
- macromolecule YDR508C (P48813) [cell envelope] → 0.663 compartment density for ce [cell envelope] + 0.663 compartment density for cell [cell]. LEUt2r_iso5_enzyme concentration (µmol), encoded by GNP1 [YDR508C].
- macromolecule YDR508C (P48813) [cell envelope] → 0.663 compartment density for ce [cell envelope] + 0.663 compartment density for cell [cell]. CYSt2r_iso5_enzyme concentration (µmol), encoded by GNP1 [YDR508C].
- macromolecule YDR508C (P48813) [cell envelope] + 135 fwd efficiency LEUtm_iso2_enzyme [cytoplasm] + 135 rev efficiency LEUtm_iso2_enzyme [cytoplasm] → 0.663 compartment density for ce [cell envelope] + 0.663 compartment density for cell [cell]. LEUtm_iso2_enzyme concentration (µmol), encoded by GNP1 [YDR508C].
- macromolecule YDR508C (P48813) [cell envelope] → 0.663 compartment density for ce [cell envelope] + 0.663 compartment density for cell [cell]. GLNt2r_iso2_enzyme concentration (µmol), encoded by GNP1 [YDR508C].
- macromolecule YDR508C (P48813) [cell envelope] + 39.6776 fwd efficiency tx_ser__L_c2er_iso1_enzyme [cytoplasm] + 39.6776 rev efficiency tx_ser__L_c2er_iso1_enzyme [cytoplasm] → 0.663 compartment density for ce [cell envelope] + 0.663 compartment density for cell [cell]. tx_ser__L_c2er_iso1_enzyme concentration (µmol), encoded by GNP1 [YDR508C].
- macromolecule YDR508C (P48813) [cell envelope] → 0.663 compartment density for ce [cell envelope] + 0.663 compartment density for cell [cell]. ASNt2r_iso2_enzyme concentration (µmol), encoded by GNP1 [YDR508C].
- macromolecule YDR508C (P48813) [cell envelope] + 39.6776 fwd efficiency tx_ser__L_c2erm_iso1_enzyme [cytoplasm] + 39.6776 rev efficiency tx_ser__L_c2erm_iso1_enzyme [cytoplasm] → 0.663 compartment density for ce [cell envelope] + 0.663 compartment density for cell [cell]. tx_ser__L_c2erm_iso1_enzyme concentration (µmol), encoded by GNP1 [YDR508C].
- macromolecule YDR508C (P48813) [cell envelope] + 28.9144 fwd efficiency SERtm_iso1_enzyme [cytoplasm] + 28.9144 rev efficiency SERtm_iso1_enzyme [cytoplasm] → 0.663 compartment density for ce [cell envelope] + 0.663 compartment density for cell [cell]. SERtm_iso1_enzyme concentration (µmol), encoded by GNP1 [YDR508C].
- macromolecule YDR508C (P48813) [cell envelope] + 45 fwd efficiency THRtm_iso2_enzyme [cytoplasm] → 0.663 compartment density for ce [cell envelope] + 0.663 compartment density for cell [cell]. THRtm_iso2_enzyme concentration (µmol), encoded by GNP1 [YDR508C].
- macromolecule YDR508C (P48813) [cell envelope] → 0.663 compartment density for ce [cell envelope] + 0.663 compartment density for cell [cell]. METt2r_iso4_enzyme concentration (µmol), encoded by GNP1 [YDR508C].
- macromolecule YDR508C (P48813) [cell envelope] → 0.663 compartment density for ce [cell envelope] + 0.663 compartment density for cell [cell]. SERt2r_iso3_enzyme concentration (µmol), encoded by GNP1 [YDR508C].
- macromolecule YDR508C (P48813) [cell envelope] + 211.537 fwd efficiency METtm_iso2_enzyme [cytoplasm] → 0.663 compartment density for ce [cell envelope] + 0.663 compartment density for cell [cell]. METtm_iso2_enzyme concentration (µmol), encoded by GNP1 [YDR508C].
- 0.027 Ala-tRNA(Ala) + GTP + 1.5 H2O + 0.009 Cys-tRNA(Cys) + 0.026 Asp-tRNA(Asp) + 0.039 Glu-tRNA(Glu) + 0.019 Phe-tRNA(Phe) + 0.038 Gly-tRNA(Gly) + 0.013 His-tRNA(His) + 0.032 Ile-tRNA(Ile) + 0.028 Lys-tRNA(Lys) + 0.06 Leu-tRNA(Leu) + 0.01 Met-tRNA(Met) + 0.021 Asn-tRNA(Asn) + 0.018 Pro-tRNA(Pro) + 0.014 Gln-tRNA(Gln) + 0.028 Arg-tRNA(Arg) + 0.036 Ser-tRNA(Ser) + 0.034 Thr-tRNA(Thr) + 0.028 Val-tRNA(Val) + 0.002 Trp-tRNA(Trp) + 0.018 Tyr-tRNA(Tyr) + 0.5 ATP → 0.027 tRNA(Ala) + GDP + 1.5 phosphate + 2 H+ + 0.009 tRNA(Cys) + 0.026 tRNA(Asp) + 0.039 tRNA(Glu) + 0.019 tRNA(Phe) + 0.038 tRNA(Gly) + 0.013 tRNA(His) + 0.032 tRNA(Ile) + 0.028 tRNA(Lys) + 0.06 tRNA(Leu) + 0.01 tRNA(Met) + 0.021 tRNA(Asn) + 0.018 tRNA(Pro) + 0.014 tRNA(Gln) + 0.028 tRNA(Arg) + 0.036 tRNA(Ser) + 0.034 tRNA(Thr) + 0.028 tRNA(Val) + 0.002 tRNA(Trp) + 0.018 tRNA(Tyr) + 0.5 capacity pm_translation + 0.5 ADP + 0.025 capacity pm_folding + macromolecule YDR516C (Q04409) in the cytoplasm. production reaction for YDR516C (µmol), no gene assigned.
- macromolecule YDR516C (Q04409) [cytoplasm] + 519.119 fwd efficiency HEX1_iso2_enzyme [cytoplasm] → 0.5 compartment density for c [cytoplasm] + 0.5 compartment density for cell [cell]. HEX1_iso2_enzyme concentration (µmol), encoded by EMI2 [YDR516C].
- 0.013 Ala-tRNA(Ala) [cytoplasm] + 0.254 GTP [cytoplasm] + 0.508 H2O [cytoplasm] + 0.001 Cys-tRNA(Cys) [cytoplasm] + 0.007 Asp-tRNA(Asp) [cytoplasm] + 0.012 Glu-tRNA(Glu) [cytoplasm] + 0.003 Phe-tRNA(Phe) [cytoplasm] + 0.003 Gly-tRNA(Gly) [cytoplasm] + 0.003 His-tRNA(His) [cytoplasm] + 0.011 Ile-tRNA(Ile) [cytoplasm] + 0.009 Lys-tRNA(Lys) [cytoplasm] + 0.016 Leu-tRNA(Leu) [cytoplasm] + 0.002 Met-tRNA(Met) [cytoplasm] + 0.005 Asn-tRNA(Asn) [cytoplasm] + 0.008 Pro-tRNA(Pro) [cytoplasm] + 0.005 Gln-tRNA(Gln) [cytoplasm] + 0.007 Arg-tRNA(Arg) [cytoplasm] + 0.006 Ser-tRNA(Ser) [cytoplasm] + 0.004 Thr-tRNA(Thr) [cytoplasm] + 0.005 Val-tRNA(Val) [cytoplasm] + 0.001 Trp-tRNA(Trp) [cytoplasm] + 0.006 Tyr-tRNA(Tyr) [cytoplasm] + 0.254 ATP [cytoplasm] + 0.127 ATP [mitochondrion] + 0.127 H2O [mitochondrion] → 0.013 tRNA(Ala) [cytoplasm] + 0.254 GDP [cytoplasm] + 0.508 phosphate [cytoplasm] + 0.635 H+ [cytoplasm] + 0.001 tRNA(Cys) [cytoplasm] + 0.007 tRNA(Asp) [cytoplasm] + 0.012 tRNA(Glu) [cytoplasm] + 0.003 tRNA(Phe) [cytoplasm] + 0.003 tRNA(Gly) [cytoplasm] + 0.003 tRNA(His) [cytoplasm] + 0.011 tRNA(Ile) [cytoplasm] + 0.009 tRNA(Lys) [cytoplasm] + 0.016 tRNA(Leu) [cytoplasm] + 0.002 tRNA(Met) [cytoplasm] + 0.005 tRNA(Asn) [cytoplasm] + 0.008 tRNA(Pro) [cytoplasm] + 0.005 tRNA(Gln) [cytoplasm] + 0.007 tRNA(Arg) [cytoplasm] + 0.006 tRNA(Ser) [cytoplasm] + 0.004 tRNA(Thr) [cytoplasm] + 0.005 tRNA(Val) [cytoplasm] + 0.001 tRNA(Trp) [cytoplasm] + 0.006 tRNA(Tyr) [cytoplasm] + 0.127 capacity pm_translation [cytoplasm] + 0.254 ADP [cytoplasm] + 0.00635 capacity pm_folding [cytoplasm] + 0.00635 capacity pm_tom_translocation [cytoplasm] + 0.127 ADP [mitochondrion] + 0.127 phosphate [mitochondrion] + 0.127 H+ [mitochondrion] + 0.00635 capacity pm_tim22_translocation [cytoplasm] + macromolecule YDR529C (P00128) [mitochondrial membrane]. production reaction for YDR529C (µmol), no gene assigned.
- 0.016 Ala-tRNA(Ala) + 0.65 GTP + 0.975 H2O + 0.008 Cys-tRNA(Cys) + 0.026 Asp-tRNA(Asp) + 0.021 Glu-tRNA(Glu) + 0.015 Phe-tRNA(Phe) + 0.012 Gly-tRNA(Gly) + 0.012 His-tRNA(His) + 0.007 Ile-tRNA(Ile) + 0.028 Lys-tRNA(Lys) + 0.038 Leu-tRNA(Leu) + 0.008 Met-tRNA(Met) + 0.017 Asn-tRNA(Asn) + 0.022 Pro-tRNA(Pro) + 0.015 Gln-tRNA(Gln) + 0.005 Arg-tRNA(Arg) + 0.022 Ser-tRNA(Ser) + 0.019 Thr-tRNA(Thr) + 0.021 Val-tRNA(Val) + 0.003 Trp-tRNA(Trp) + 0.01 Tyr-tRNA(Tyr) + 0.001 Mg(2+) + 0.325 ATP → 0.016 tRNA(Ala) + 0.65 GDP + 0.975 phosphate + 1.3 H+ + 0.008 tRNA(Cys) + 0.026 tRNA(Asp) + 0.021 tRNA(Glu) + 0.015 tRNA(Phe) + 0.012 tRNA(Gly) + 0.012 tRNA(His) + 0.007 tRNA(Ile) + 0.028 tRNA(Lys) + 0.038 tRNA(Leu) + 0.008 tRNA(Met) + 0.017 tRNA(Asn) + 0.022 tRNA(Pro) + 0.015 tRNA(Gln) + 0.005 tRNA(Arg) + 0.022 tRNA(Ser) + 0.019 tRNA(Thr) + 0.021 tRNA(Val) + 0.003 tRNA(Trp) + 0.01 tRNA(Tyr) + 0.325 capacity pm_translation + 0.325 ADP + 0.01625 capacity pm_folding + macromolecule YDR530C (P22108) in the cytoplasm. production reaction for YDR530C (µmol), no gene assigned.
- macromolecule YDR530C (P22108) [cytoplasm] + 2.61 fwd efficiency ATPATF1_enzyme [cytoplasm] → 0.325 compartment density for c [cytoplasm] + 0.325 compartment density for cell [cell]. ATPATF1_enzyme concentration (µmol), encoded by APA2 [YDR530C].